AGORA2 Cutibacterium acnes HL097PA1: Citric acid cycle
Organism: Cutibacterium acnes HL097PA1
21 reactions and 26 genes.

reaction | equation | compartment | EC | gene rule | PMID
ACONTa: aconitase (half-reaction A, Citrate hydro-lyase) | Citrate ⇌ cis-Aconitate + H2O | cytosol | 4.2.1.3 | ((WP_002523953.1 or HMPREF9344_RS01555) and unknown gene) or WP_073860649.1 | -
ACONTb: aconitase (half-reaction B, Isocitrate hydro-lyase) | cis-Aconitate + H2O ⇌ Isocitrate | cytosol | 4.2.1.3 | (unknown gene and (WP_002523953.1 or HMPREF9344_RS01555)) or WP_073860649.1 | -
ICDHy: Isocitrate Dehydrogenase (NADP) | Isocitrate + NADP+ → 2-Oxoglutarate + CO2 + NADPH | cytosol | 1.1.1.42 | 765064.3.1506_10.peg or 765064.3.1506_10.peg | -
OOR2r: 2-oxoglutarate synthase (rev) | CO2 + Reduced ferredoxin + Succinyl-CoA ⇌ 2-Oxoglutarate + CoA + Oxidized ferredoxin + H+ | cytosol | 1.2.7.3 | 765064.3.1343_15.peg or 765064.3.1344_14.peg | -
r0163c: 2-oxoglutarate dehydrogenase | 2-Oxoglutarate + H+ + Thiamine diphosphate → 3-Carboxy-1-hydroxypropyl-ThPP + CO2 | cytosol | 1.2.4.2 | 765064.3.2323_11.peg | -
3CARLPDH: 3-Carboxy-1-hydroxypropyl-ThPP:lipoamide | 3-Carboxy-1-hydroxypropyl-ThPP + lipoamide ⇌ S-Succinyldihydrolipoamide + Thiamine diphosphate | cytosol | 1.2.4.2 | 765064.3.2323_11.peg | -
OAASr: Oxaloacetate synthase, reversible | Citrate + CoA + H+ ⇌ Acetyl-CoA + H2O + Oxaloacetate | cytosol | 2.3.3.1, 2.3.3.3, 4.1.3.7 | 765064.3.1160.peg or 765064.3.1585.peg | -
MDH: Malate Dehydrogenase | L-malate + NAD+ ⇌ H+ + NADH + Oxaloacetate | cytosol | 1.1.1.299, 1.1.1.37 | 765064.3.1502_38.peg | -
OAACLi: ITP oxaloacetate carboxy lyase adding ITP phosphoenolpyruvate forming, irreversible | ITP(3-) + Oxaloacetate → CO2 + IDP(3-) + Phosphoenolpyruvate | cytosol | - | HMPREF9344_RS00910 | -
PPCKr: phosphoenolpyruvate carboxykinase | ATP + Oxaloacetate ⇌ ADP + CO2 + Phosphoenolpyruvate | cytosol | 4.1.1.49 | - | -
SUCD4: succinate dehyrdogenase | FADH2 + Ubiquinone-8 ⇌ FAD + Ubiquinol-8 | cytosol | 1.3.99.1 | (HMPREF9344_RS05850 or HMPREF9344_RS02080) and (HMPREF9344_RS05845 or HMPREF9344_RS02075) | -
FRD2: fumarate reductase | Fumarate + Menaquinol 8 → Menaquinone 8 + Succinate | cytosol | 1.3.99.1 | 765064.3.1143_22.peg or 765064.3.1144_23.peg or 765064.3.2005_22.peg or 765064.3.2006_23.peg | -
SUCDimq: succinate dehydrogenase (irreversible) (menaquinone8) | Menaquinone 8 + Succinate → Fumarate + Menaquinol 8 | cytosol | - | 765064.3.1142_30.peg or 765064.3.2004_30.peg | -
FRD3: fumarate reductase | 2-Demethylmenaquinol 8 + Fumarate → 2-Demethylmenaquinone 8 + Succinate | cytosol | 1.3.99.1 | 765064.3.1143_22.peg or 765064.3.1144_23.peg or 765064.3.2005_22.peg or 765064.3.2006_23.peg | -
SUCD1i: succinate dehydrogenase | FAD + Succinate → FADH2 + Fumarate | cytosol | - | - | -
FRD7: fumarate reductase | Fumarate + Ubiquinol-8 → Ubiquinone-8 + Succinate | cytosol | 1.3.99.1 | - | -
SUCDi: succinate dehydrogenase (irreversible) | Ubiquinone-8 + Succinate → Fumarate + Ubiquinol-8 | cytosol | 1.3.5.2 | 765064.3.1142_30.peg or 765064.3.2004_30.peg | -
FUM: Fumarase | Fumarate + H2O ⇌ L-malate | cytosol | 4.2.1.2 | 765064.3.303_36.peg | -
ME1: malic enzyme (NAD) | L-malate + NAD+ → CO2 + NADH + Pyruvate | cytosol | 1.1.1.38 | HMPREF9344_RS02365 or HMPREF9344_RS07835 | -
SUCOAS: succinyl-CoA synthetase (ADP-forming) | ATP + CoA + Succinate ⇌ ADP + phosphate + Succinyl-CoA | cytosol | 6.2.1.5 | 765064.3.1487_21.peg or 765064.3.1488_20.peg | -
r0556ci: succinyl-CoA:enzyme N6-(dihydrolipoyl)lysine S-succinyltransferase, irreversible | dihydrolipoamide + Succinyl-CoA → S-Succinyldihydrolipoamide + CoA | cytosol | - | 765064.3.2323_11.peg | -

Genes: 765064.3.2323_11.peg, WP_002523953.1, HMPREF9344_RS01555, WP_073860649.1, 765064.3.1143_22.peg, 765064.3.1144_23.peg, 765064.3.2005_22.peg, 765064.3.2006_23.peg, 765064.3.303_36.peg, 765064.3.1506_10.peg, 765064.3.1502_38.peg, HMPREF9344_RS02365, HMPREF9344_RS07835, HMPREF9344_RS00910, 765064.3.1160.peg, 765064.3.1585.peg, 765064.3.1343_15.peg, 765064.3.1344_14.peg, HMPREF9344_RS05850, HMPREF9344_RS02080, HMPREF9344_RS05845, HMPREF9344_RS02075, 765064.3.1142_30.peg, 765064.3.2004_30.peg, 765064.3.1487_21.peg, 765064.3.1488_20.peg